Path2Models BMID000000141125: Betalain biosynthesis
Organism: Haliscomenobacter hydrossis (strain ATCC 27775 / DSM 1100 / LMG 10767 / O)
7 reactions and 2 genes.
The model assigns no subsystems; reactions are grouped by the KEGG pathway of their KEGG reaction, so a group may be only a fragment of its pathway. Arrows are two-way because the pipeline did not curate directions.

1. R08827
   H(+) + H2O + Dopaxanthin <=> Betalamic acid + L-dopa zwitterion  (intracellular)

2. R08821
   H2O + Betanidin <=> H(+) + Betalamic acid + leucodopachrome  (intracellular)

3. R08825
   H(+) + H2O + Portulacaxanthin II <=> Betalamic acid + L-tyrosine zwitterion  (intracellular)

4. R08835
   H(+) + Miraxanthin-V + H2O <=> dopamine + Betalamic acid  (intracellular)

5. 3,4-Dihydroxy-L-phenylalanine carboxy-lyase, EC 4.1.1.25, 4.1.1.28
   H(+) + L-dopa zwitterion <=> CO(2) + dopamine  (intracellular)
   Genes: MetaCyc_GI21_4306_MONOMER

6. 1,2-Benzenediol:oxygen oxidoreductase, EC 1.10.3.1, 1.14.18.1
   dioxygen + 2 L-tyrosine zwitterion <=> 2 L-dopa zwitterion  (intracellular)
   Genes: MetaCyc_GI21_4158_MONOMER

7. R02962
   H(+) + leucodopachrome <=> L-dopaquinone zwitterion  (intracellular)